One subsystem of AGORA2 Salmonella enterica subsp enterica serovar Muenchen str 08 1125, a genome-scale metabolic model of Salmonella enterica subsp enterica serovar Muenchen str 08 1125, version 2.01: 17 reactions and 21 genes.

1. 1-Phosphatidyl-1D-Myo-Inositol-3, 4-Bisphosphate 4-Phosphohydrolase, EC 3.1.3.66
   H2O + 1-phosphatidyl-1D-myo-inositol 3,4-bisphosphate(5-) => 1-phosphatidyl-1D-myo-inositol 3-phosphate(3-) + phosphate  (cytosol)
   Genes: L098_RS03890

2. Phosphatidylinositol-3, 4, 5-Trisphosphate 3-Phosphatase, EC 3.1.3.67
   H2O + 1-phosphatidyl-1D-myo-inositol 3,4-bisphosphate(5-) => 1-phosphatidyl-1D-myo-inositol 4-phosphate(3-) + phosphate  (cytosol)
   Genes: WP_000106856.1

3. ATP:1-phosphatidyl-1D-myo-inositol-4-phosphate 5-phosphotransferase
   ATP + 1-phosphatidyl-1D-myo-inositol 4-phosphate(3-) <=> ADP + H+ + phosphatidylinositol 4,5-bisphosphate  (cytosol)
   Genes: WP_000818621.1 or WP_000983569.1

4. Phosphatidylinositol-3,4,5-trisphosphate 3-phosphohydrolase
   H2O + 1-phosphatidyl-1D-myo-inositol 3,4,5-trisphosphate(7-) <=> phosphatidylinositol 4,5-bisphosphate + phosphate  (cytosol)
   Genes: WP_000948794.1

5. Inositol-1, 3-Bisphosphate 3-Phosphatase, EC 3.1.3.64
   H2O + 1D-myo-Inositol 1,3-bisphosphate => 1D-myo-inositol 1-phosphate(2-) + phosphate  (cytosol)
   Genes: WP_000106856.1

6. Myo-Inositol 1-Phosphatase, EC 3.1.3.25
   H2O + 1D-myo-inositol 1-phosphate(2-) => myo-inositol + phosphate  (cytosol)
   Genes: L098_RS04370

7. inositol 2 dehydrogenase, EC 1.1.1.18
   myo-inositol + NAD+ => 2-Inosose + H+ + NADH  (cytosol)
   Genes: WP_000736098.1 or WP_000172704.1

8. 2-Inosose dehydratase, EC 4.2.1.44
   2-Inosose => D-2,3-Diketo 4-deoxy-epi-inositol + H2O  (cytosol)
   Genes: L098_RS03785

9. D-2,3-Diketo 4-deoxy-epi-inositol dehydratase, EC 3.7.1
   D-2,3-Diketo 4-deoxy-epi-inositol + H2O => 2-deoxy-5-keto-D-gluconic acid + H+  (cytosol)
   Genes: L098_RS03755

10. 5-deoxy-glucuronate isomerase (EC 5.3.1.-), EC 5.3.1.30
   5-Deoxy glucuronic acid <=> 2-deoxy-5-keto-D-gluconic acid  (cytosol)
   Genes: L098_RS03800 or WP_000002010.1

11. 2-Deoxy-5-Keto-D-gluconate kinase, EC 2.7.1.92
   ATP + 2-deoxy-5-keto-D-gluconic acid => ADP + 6-phosphonato-5-dehydro-2-deoxy-D-gluconate(3-) + H+  (cytosol)
   Genes: L098_RS03760 and (L098_RS03800 or WP_000002010.1)

12. D-2,3-Dikety 4-deoxy-epi-inisitol dehydratase, EC 3.7.1.22
   D-2,3-Diketo 4-deoxy-epi-inositol + H2O => 5-Deoxy glucuronic acid + H+  (cytosol)
   Genes: L098_RS03755 or L098_RS21310

13. Inositol-1, 4, 5-Trisphosphate 3-Kinase
   ATP + 1D-myo-inositol 1,4,5-trisphosphate(6-) => ADP + H+ + 1D-myo-inositol 1,3,4,5-tetrakisphosphate(8-)  (cytosol)
   Genes: WP_071606039.1 or WP_024153853.1 or L098_RS19765

14. Inositol-3, 4-Bisphosphate 4-Phosphatase, EC 3.1.3.66
   H2O + 1D-myo-Inositol 3,4-bisphosphate => 1D-myo-inositol 3-phosphate(2-) + phosphate  (cytosol)
   Genes: L098_RS03890

15. Myo-Inositol 3-Phosphatase, EC 3.1.3.25
   H2O + 1D-myo-inositol 3-phosphate(2-) => myo-inositol + phosphate  (cytosol)
   Genes: L098_RS04370

16. Myo-Inositol 4-Phosphatase, EC 3.1.3.25
   H2O + 1D-myo-inositol 4-phosphate(2-) => myo-inositol + phosphate  (cytosol)
   Genes: L098_RS04370

17. myo-Inositol-hexakisphosphate 6-phosphohydrolase
   H2O + myo-inositol hexakisphosphate(12-) <=> myo-inositol 1,3,4,5,6-pentakisphosphate(10-) + phosphate  (cytosol)
   Genes: L098_RS25575 or L098_RS03020 or L098_RS22250 or WP_001132983.1

Subsystem: Inositol phosphate metabolism